gluconeogenesis I in an organism or community that the file does not name
Subsystem of L_acidophilus_NCFM (cumbof/muODE), a genome-scale metabolic model of an organism or community that the file does not name. It holds 16 reactions and 8 genes.

1. (S)-malate:NAD+ oxidoreductase (decarboxylating), EC 1.1.1.38
   NAD + L-Malate -> CO2 + Pyruvate + NADH  (cytosol)
   Genes: NC_006814_3_1021
   KEGG R00214; MetaNetX MNXR101446

2. oxaloacetate carboxy-lyase (pyruvate-forming), EC 1.1.1.38
   H+ + Oxaloacetate -> CO2 + Pyruvate  (cytosol)
   Genes: NC_006814_3_1021
   KEGG R00217; MetaNetX MNXR102097

3. 2-phospho-D-glycerate hydro-lyase (phosphoenolpyruvate-forming), EC 4.2.1.11
   2-Phospho-D-glycerate <-> H2O + Phosphoenolpyruvate  (cytosol)
   Genes: NC_006814_3_849
   KEGG R00658; MetaNetX MNXR97932

4. D-glucose-6-phosphate aldose-ketose-isomerase, EC 5.3.1.9
   D-glucose-6-phosphate <-> D-fructose-6-phosphate  (cytosol)
   Genes: NC_006814_3_716
   KEGG R00771; MetaNetX MNXR106678

5. beta-D-Glucose 6-phosphate ketol-isomerase, EC 5.3.1.9
   beta-D-Glucose 6-phosphate <-> D-fructose-6-phosphate  (cytosol)
   Genes: NC_006814_3_716

6. D-fructose-1,6-bisphosphate D-glyceraldehyde-3-phosphate-lyase (glycerone-phosphate-forming), EC 4.1.2.13
   D-fructose-1,6-bisphosphate <-> Glycerone-phosphate + Glyceraldehyde3-phosphate  (cytosol)
   Genes: NC_006814_3_1515
   KEGG R01068; MetaNetX MNXR99459

7. D-glyceraldehyde-3-phosphate aldose-ketose-isomerase, EC 5.3.1.1
   Glyceraldehyde3-phosphate <-> Glycerone-phosphate  (cytosol)
   Genes: NC_006814_3_668
   KEGG R01015; MetaNetX MNXR104918

8. Sedoheptulose 1,7-bisphosphate D-glyceraldehyde-3-phosphate-lyase, EC 4.1.2.13
   Sedoheptulose 1,7-bisphosphate <-> Glycerone-phosphate + D-Erythrose4-phosphate  (cytosol)
   Genes: NC_006814_3_1515
   KEGG R01829; MetaNetX MNXR99461

9. D-Fructose 1-phosphate D-glyceraldehyde-3-phosphate-lyase, EC 4.1.2.13
   D-fructose-1-phosphate <-> Glycerone-phosphate + D-Glyceraldehyde  (cytosol)
   Genes: NC_006814_3_1515
   KEGG R02568; MetaNetX MNXR99460

10. beta-D-fructose-1,6-bisphosphate D-glyceraldehyde-3-phosphate-lyase (glycerone-phosphate-forming), EC 4.1.2.13
   1,6-di-O-phosphonato-beta-D-fructofuranose <-> Glycerone-phosphate + Glyceraldehyde3-phosphate  (cytosol)
   Genes: NC_006814_3_1515

11. D-Glyceraldehyde-3-phosphate:NAD+ oxidoreductase(phosphorylating), EC 1.2.1.12
   Phosphate + NAD + Glyceraldehyde3-phosphate <-> H+ + NADH + 1,3-Bisphospho-D-glycerate  (cytosol)
   Genes: NC_006814_3_666
   KEGG R01061; MetaNetX MNXR100040

12. ATP:3-phospho-D-glycerate 1-phosphotransferase, EC 2.7.2.3
   ATP + 3-Phosphoglycerate <-> ADP + 1,3-Bisphospho-D-glycerate  (cytosol)
   Genes: NC_006814_3_667
   KEGG R01512; MetaNetX MNXR102538

13. 2-Phospho-D-glycerate 2,3-phosphomutase, EC 5.4.2.11
   2-Phospho-D-glycerate <-> 3-Phosphoglycerate  (cytosol)
   Genes: NC_006814_3_172
   KEGG R01518; MetaNetX MNXR102547

14. alpha-D-Glucose 6-phosphate ketol-isomerase, EC 5.3.1.9
   D-glucose-6-phosphate <-> beta-D-Glucose 6-phosphate  (cytosol)
   Genes: NC_006814_3_716

15. 3-Phospho-D-erythronate hydro-lyase, EC 4.2.1.11
   3-Phospho-D-erythronate <-> H2O + Phosphoenol-4-deoxy-3-tetrulosonate  (cytosol)
   Genes: NC_006814_3_849
   KEGG R04206; MetaNetX MNXR108733

16. alpha-D-Glucose 6-phosphate ketol-isomerase, EC 5.3.1.9
   6-O-phosphonato-alpha-D-glucopyranose <-> 6-O-phosphonato-beta-D-fructofuranose  (cytosol)
   Genes: NC_006814_3_716

Genes: NC_006814_3_1021, NC_006814_3_849, NC_006814_3_716, NC_006814_3_668, NC_006814_3_666, NC_006814_3_1515, NC_006814_3_667, NC_006814_3_172